One subsystem of bin_151 (msysbio/microbetag), a genome-scale metabolic model of an organism or community that the file does not name: 4 reactions and 5 genes.
The model file names no subsystems; reactions are grouped by the subsystem or pathway that their identifiers have in BiGG, VMH, KEGG or MetaCyc, so a group may be only a fragment of its pathway.

reaction | equation | compartment | EC | gene rule | PMID
Fatty acid biosynthesis (n-C14:1) | Dodecanoyl-ACP (n-C12:0ACP) + 2 H+ + Malonyl-[acyl-carrier protein] + NADPH -> Acyl carrier protein + CO2 + H2O + NADP+ + Cis-tetradec-7-enoyl-[acyl-carrier protein] (n-C14:1) | cytosol | - | c_000000256614_766_1509__ | -
B-ketoacyl synthetase (octadecanoate) | Acetyl-CoA + 23 H+ + 8 Malonyl CoA + 16 NADPH -> 8 CO2 + 9 CoA + 7 H2O + 16 NADP+ + Octadecanoate (n-C18:0) | cytosol | 2.3.1.41 | (c_000000117405_5863_6862__ and c_000000674287_907_1665__ and c_000000992129_420_1352__) or (c_000000117405_5863_6862__ and c_000000674287_907_1665__ and c_000000992129_420_1352__ and c_000001067168_1050_1307__) | -
B-ketoacyl synthetase (n-C18:1) | Acetyl-CoA + 22 H+ + 8 Malonyl CoA + 15 NADPH -> 8 CO2 + 9 CoA + 7 H2O + 15 NADP+ + Octadecenoate (n-C18:1) | cytosol | - | (c_000000117405_5863_6862__ and c_000000674287_907_1665__ and c_000000992129_420_1352__) or (c_000000117405_5863_6862__ and c_000000674287_907_1665__ and c_000000992129_420_1352__ and c_000001067168_1050_1307__) | -
B-ketoacyl synthetase (n-C16:1) | Acetyl-CoA + 19 H+ + 7 Malonyl CoA + 13 NADPH -> 7 CO2 + 8 CoA + 6 H2O + Hexadecenoate (n-C16:1) + 13 NADP+ | cytosol | - | (c_000000117405_5863_6862__ and c_000000674287_907_1665__ and c_000000992129_420_1352__) or (c_000000117405_5863_6862__ and c_000000674287_907_1665__ and c_000000992129_420_1352__ and c_000001067168_1050_1307__) | -

Genes: c_000000256614_766_1509__, c_000000117405_5863_6862__, c_000000674287_907_1665__, c_000000992129_420_1352__, c_000001067168_1050_1307__

Subsystem: Fatty acid synthesis